model_Formicicum_model (pg42876/Formicicum_project): Methane metabolism
Organism: an organism or community that the file does not name
23 reactions and 44 genes.

reaction | equation | compartment | EC | gene rule | PMID
R00658__cytop: 2-Phospho-D-glycerate <=> Phosphoenolpyruvate + H2O | 2-Phospho-D-glycerate <-> Phosphoenolpyruvate + H2O | cytoplasmic | 4.2.1.11 | A994_05496 or A994_05866 | -
R00345__cytop: Orthophosphate + Oxaloacetate <=> H2O + Phosphoenolpyruvate + CO2 | Orthophosphate + Oxaloacetate <-> Phosphoenolpyruvate + CO2 + H2O | cytoplasmic | 4.1.1.31 | A994_11132 | -
R00235__cytop: ATP + Acetate + CoA => AMP + Diphosphate + Acetyl-CoA | Acetate + CoA + ATP -> Diphosphate + AMP + Acetyl-CoA | cytoplasmic | 6.2.1.1 | A994_04065 or A994_11202 or A994_08286 or A994_01605 | -
R01196__cytop: 2 Reduced ferredoxin + Acetyl-CoA + CO2 + 2 H+ => 2 Oxidized ferredoxin + Pyruvate + CoA | 2 Reduced ferredoxin + CO2 + Acetyl-CoA + 2 H+ -> CoA + 2 Oxidized ferredoxin + Pyruvate | cytoplasmic | 1.2.7.11, 1.2.7.1 | A994_07185 or A994_07180 or A994_07195 | -
R00199__cytop: ATP + Pyruvate + H2O => AMP + Phosphoenolpyruvate + Orthophosphate | ATP + H2O + Pyruvate -> Phosphoenolpyruvate + AMP + Orthophosphate | cytoplasmic | 2.7.9.2 | A994_08991 or A994_11812 or A994_06410 | -
R07157__cytop: CO + H2O + 2 Oxidized ferredoxin => CO2 + 2 Reduced ferredoxin + 2 H+ | CO + 2 Oxidized ferredoxin + H2O -> CO2 + 2 Reduced ferredoxin + 2 H+ | cytoplasmic | 1.2.7.4 | A994_07010 | -
R11931__cytop: Coenzyme B + Coenzyme M + 2 Oxidized ferredoxin <=> Coenzyme M 7-mercaptoheptanoylthreonine-phosphate heterodisulfide + 2 Reduced ferredoxin + 2 H+ | Coenzyme B + Coenzyme M + 2 Oxidized ferredoxin <-> 2 Reduced ferredoxin + Coenzyme M 7-mercaptoheptanoylthreonine-phosphate heterodisulfide + 2 H+ | cytoplasmic | 1.8.7.3 | A994_10609 | -
R11943__cytop: Coenzyme B + Coenzyme M + 2 Reduced ferredoxin + 2 H+ <=> Coenzyme M 7-mercaptoheptanoylthreonine-phosphate heterodisulfide + 2 Oxidized ferredoxin + 2 Hydrogen | Coenzyme B + 2 Reduced ferredoxin + Coenzyme M + 2 H+ <-> 2 Oxidized ferredoxin + Coenzyme M 7-mercaptoheptanoylthreonine-phosphate heterodisulfide + 2 Hydrogen | cytoplasmic | 1.8.98.5 | A994_06301 or A994_01060 or A994_10604 or A994_10599 or A994_06306 | -
R03015__cytop: Formylmethanofuran + 2 Oxidized ferredoxin + H2O => Methanofuran + 2 Reduced ferredoxin + CO2 + 2 H+ | Formylmethanofuran + 2 Oxidized ferredoxin + H2O -> Methanofuran + 2 Reduced ferredoxin + CO2 + 2 H+ | cytoplasmic | 1.2.7.12 | A994_02350 or A994_02355 | -
R03390__cytop: Methanofuran + 5-Formyl-5,6,7,8-tetrahydromethanopterin => Formylmethanofuran + 5,6,7,8-Tetrahydromethanopterin | Methanofuran + 5-Formyl-5,6,7,8-tetrahydromethanopterin -> Formylmethanofuran + 5,6,7,8-Tetrahydromethanopterin | cytoplasmic | 1.17.1.1 | - | -
R08060__cytop: Formylmethanofuran + H2O <=> Formate + Methanofuran | Formylmethanofuran + H2O <-> Methanofuran + Formate | cytoplasmic | 1.2.7.12 | A994_02355 or A994_02350 | -
R00519__cytop: Formate + NAD+ => H+ + CO2 + NADH | NAD+ + Formate -> CO2 + NADH + H+ | cytoplasmic | 1.17.1.9 | A994_02230 or A994_07731 or A994_02220 or A994_07726 or A994_02360 | -
R08058__cytop: 5,6,7,8-Tetrahydromethanopterin + Formaldehyde <=> 5,10-Methylenetetrahydromethanopterin + H2O | Formaldehyde + 5,6,7,8-Tetrahydromethanopterin <-> 5,10-Methylenetetrahydromethanopterin + H2O | cytoplasmic | 4.2.1.147 | A994_01785 | -
R04455__cytop: 5,10-Methenyltetrahydromethanopterin + Hydrogen <=> 5,10-Methylenetetrahydromethanopterin + H+ | 5,10-Methenyltetrahydromethanopterin + Hydrogen <-> 5,10-Methylenetetrahydromethanopterin + H+ | cytoplasmic | 1.12.98.2 | A994_07751 | -
R04456__cytop: 5,10-Methylenetetrahydromethanopterin + Coenzyme F420 + H+ <=> 5,10-Methenyltetrahydromethanopterin + Reduced coenzyme F420 | 5,10-Methylenetetrahydromethanopterin + Coenzyme F420 + H+ <-> Reduced coenzyme F420 + 5,10-Methenyltetrahydromethanopterin | cytoplasmic | 1.5.98.1 | A994_01740 | -
R03025__cytop: Coenzyme F420 + Hydrogen <=> Reduced coenzyme F420 | Coenzyme F420 + Hydrogen <-> Reduced coenzyme F420 | cytoplasmic | 1.12.98.1 | A994_00815 or A994_00820 or A994_08446 or A994_07476 or A994_00830 | -
R03464__cytop: 5,10-Methenyltetrahydromethanopterin + H2O <=> 5-Formyl-5,6,7,8-tetrahydromethanopterin + H+ | 5,10-Methenyltetrahydromethanopterin + H2O <-> H+ + 5-Formyl-5,6,7,8-tetrahydromethanopterin | cytoplasmic | 3.5.4.27 | A994_09598 | -
R05338__cytop: D-Ribulose 5-phosphate + Formaldehyde <=> D-arabino-Hex-3-ulose 6-phosphate | D-Ribulose 5-phosphate + Formaldehyde <-> D-arabino-Hex-3-ulose 6-phosphate | cytoplasmic | 4.1.2.43 | A994_10173 or A994_01785 | -
R05339__cytop: D-arabino-Hex-3-ulose 6-phosphate <=> D-Fructose 6-phosphate | D-arabino-Hex-3-ulose 6-phosphate <-> D-Fructose 6-phosphate | cytoplasmic | 5.3.1.27 | A994_08696 or A994_02305 | -
R00762__cytop: D-Fructose 1,6-bisphosphate + H2O <=> D-Fructose 6-phosphate + Orthophosphate | D-Fructose 1,6-bisphosphate + H2O <-> Orthophosphate + D-Fructose 6-phosphate | cytoplasmic | 3.1.3.11 | A994_05250 or A994_08496 | -
R01518__cytop: 2-Phospho-D-glycerate <=> 3-Phospho-D-glycerate | 2-Phospho-D-glycerate <-> 3-Phospho-D-glycerate | cytoplasmic | 5.4.2.12, 5.4.2.11 | A994_10534 or A994_10088 | -
R00342__cytop: (S)-Malate + NAD+ <=> Oxaloacetate + NADH + H+ | (S)-Malate + NAD+ <-> Oxaloacetate + NADH + H+ | cytoplasmic | 1.1.1.37, 1.1.1.299 | A994_08481 | -
R01068__cytop: D-Fructose 1,6-bisphosphate <=> Glycerone phosphate + D-Glyceraldehyde 3-phosphate | D-Fructose 1,6-bisphosphate <-> D-Glyceraldehyde 3-phosphate + Glycerone phosphate | cytoplasmic | 4.1.2.13 | A994_08496 | -

Genes: A994_05496, A994_05866, A994_08991, A994_11812, A994_06410, A994_04065, A994_11202, A994_08286, A994_01605, A994_07010, A994_01785, A994_10173, A994_10534, A994_10088, A994_10609, A994_02350, A994_02355, A994_07751, A994_08481, A994_08496, A994_06301, A994_01060, A994_10604, A994_10599, A994_06306, A994_00815, A994_00820, A994_08446, A994_07476, A994_00830, A994_02230, A994_07731, A994_02220, A994_07726, A994_02360, A994_09598, A994_08696, A994_02305, A994_01740, A994_11132, A994_07185, A994_07180, A994_07195, A994_05250